Cardiolipin Biosynthesis CL(10:0/20:0/21:0/a-25:0) (SMP0178987)

Organism: Homo sapiens
Category: Metabolite Pathway / Metabolic

Description:
Cardiolipin (CL) is an important component of the inner mitochondrial membrane where it constitutes about 20% of the total lipid composition. It is essential for the optimal function of numerous enzymes that are involved in mitochondrial energy metabolism (Wikipedia). Cardiolipin biosynthesis occurs mainly in the mitochondria, but there also exists an alternative synthesis route for CDP-diacylglycerol that takes place in the endoplasmic reticulum. This second route may supplement this pathway. All membrane-localized enzymes are coloured dark green in the image. First, dihydroxyacetone phosphate (or glycerone phosphate) from glycolysis is used by the cytosolic enzyme glycerol-3-phosphate dehydrogenase [NAD(+)] to synthesize sn-glycerol 3-phosphate. Second, the mitochondrial outer membrane enzyme glycerol-3-phosphate acyltransferase esterifies an acyl-group to the sn-1 position of sn-glycerol 3-phosphate to form 1-acyl-sn-glycerol 3-phosphate (lysophosphatidic acid or LPA). Third, the enzyme 1-acyl-sn-glycerol-3-phosphate acyltransferase converts LPA into phosphatidic acid (PA or 1,2-diacyl-sn-glycerol 3-phosphate) by esterifying an acyl-group to the sn-2 position of the glycerol backbone. PA is then transferred to the inner mitochondrial membrane to continue cardiolipin synthesis. Fourth, magnesium-dependent phosphatidate cytidylyltransferase catalyzes the conversion of PA into CDP-diacylglycerol. Fifth, CDP-diacylglycerol--glycerol-3-phosphate 3-phosphatidyltransferase synthesizes phosphatidylglycerophosphate (PGP). Sixth, phosphatidylglycerophosphatase and protein-tyrosine phosphatase dephosphorylates PGP to form phosphatidylglycerol (PG). Last, cardiolipin synthase catalyzes the synthesis of cardiolipin by transferring a phosphatidyl group from a second CDP-diacylglycerol to PG. It requires a divalent metal cation cofactor.

References:
PMID 16678169, PMID 21173190, PMID 22409430, PMID 16460752, PMID 24549054, PMID 7772607, PMID 14702039, PMID 17974005